AGORA2 Escherichia coli PA3: Arginine and proline metabolism
Organism: Escherichia coli PA3
36 reactions and 36 genes.

1. 5-deoxyadenosine nuclosidase (5DOAN)
   5-Deoxyadenosine + H2O -> 5-deoxyribose + Adenine  (cytosol)

2. Trans-aconitate methyltransferase (ACONMT), EC 2.1.1.144
   trans-Aconitate + S-Adenosyl-L-methionine -> E-3-carboxy-2-pentenedioate 6-methyl ester + S-Adenosyl-L-homocysteine  (cytosol)
   Genes: ECPA3_RS15920

3. acetylornithine transaminase (ACOTA), EC 2.6.1.11
   N(2)-acetyl-L-ornithine + 2-Oxoglutarate <-> 2-acetamido-5-oxopentanoate + L-glutamate  (cytosol)
   Genes: 1005488.3.4807_7.peg

4. glutamate 5-kinase (GLU5K), EC 2.7.2.11
   ATP + L-glutamate -> ADP + L-Glutamate 5-phosphate  (cytosol)
   Genes: 1005488.3.352.peg

5. Glutamate-5-semialdehyde dehydrogenase, reversible (G5SDr), EC 1.2.1.41
   L-Glutamate 5-phosphate + H+ + NADPH <-> L-Glutamate 5-semialdehyde + NADP+ + phosphate  (cytosol)
   Genes: ECPA3_RS23175

6. ornithine transacetylase (ORNTAC), EC 2.3.1.35
   N(2)-acetyl-L-ornithine + L-glutamate <-> N-acetyl-L-glutamate(2-) + Ornithine  (cytosol)
   Genes: 1005488.3.4806.peg

7. acetylglutamate kinase (ACGK), EC 2.7.2.8
   N-acetyl-L-glutamate(2-) + ATP -> N-acetyl-L-gamma-glutamyl phosphate(3-) + ADP  (cytosol)
   Genes: ECPA3_RS02285

8. Adenosylmethionine Decarboxylase (ADMDC), EC 4.1.1.50
   S-Adenosyl-L-methionine + H+ -> S-Adenosylmethioninamine + CO2  (cytosol)
   Genes: ECPA3_RS23895

9. allophanate hydrolase (ALPHNH), EC 3.5.1.54
   Allophanate + H2O + 3 H+ -> 2 CO2 + 2 Ammonium  (cytosol)
   Genes: ECPA3_RS20920 and ECPA3_RS20915

10. amidase (AMID), EC 3.5.1.4
   4-Guanidinobutanamide + H2O -> 4-Guanidinobutanoate + Ammonium  (cytosol)
   Genes: ECPA3_RS23295

11. amidase (AMID2), EC 3.5.1.4
   H2O + 2-Phenylacetamide -> Ammonium + phenylacetate  (cytosol)
   Genes: ECPA3_RS23295

12. amidase (AMID4), EC 3.5.1.4
   Acetamide + H2O -> Acetate + Ammonium  (cytosol)
   Genes: ECPA3_RS23295

13. amidase (AMID5), EC 3.5.1.4
   Acrylamide + H2O -> acrylate + Ammonium  (cytosol)
   Genes: ECPA3_RS23295

14. arginine decarboxylase (ARGDC), EC 4.1.1.19
   L-arginine + H+ -> agmatinium(2+) + CO2  (cytosol)
   Genes: ECPA3_RS01430 or ECPA3_RS07410

15. agmatinase (AGMT), EC 3.5.3.11
   agmatinium(2+) + H2O -> Putrescine + Urea  (cytosol)
   Genes: ECPA3_RS07420

16. Putrescine Transaminase (PTRCTA), EC 2.6.1.29
   2-Oxoglutarate + Putrescine -> 4-Aminobutanal + L-glutamate  (cytosol)
   Genes: ECPA3_RS06770

17. urease (UREA), EC 3.5.1.5
   H2O + 2 H+ + Urea -> CO2 + 2 Ammonium  (cytosol)
   Genes: (ECPA3_RS18995 and ECPA3_RS19005 and ECPA3_RS19000) or (ECPA3_RS18985 and ECPA3_RS19010 and ECPA3_RS18990 and ECPA3_RS18980)

18. Arginine succinyltransferase (AST), EC 2.3.1.109
   L-arginine + Succinyl-CoA -> CoA + H+ + N2-Succinyl-L-arginine  (cytosol)
   Genes: ECPA3_RS14605

19. Succinylarginine dihydrolase (SADH), EC 2.6.1.69
   2 H2O + 2 H+ + N2-Succinyl-L-arginine -> CO2 + 2 Ammonium + N2-Succinyl-L-ornithine  (cytosol)
   Genes: ECPA3_RS14615

20. Succinylornithine transaminase (SOTA), EC 2.6.1.81
   2-Oxoglutarate + N2-Succinyl-L-ornithine -> L-glutamate + N2-Succinyl-L-glutamate 5-semialdehyde  (cytosol)
   Genes: ECPA3_RS14600

21. Succinylglutamic semialdehyde dehydrogenase (SGSAD), EC 1.2.1.71
   H2O + NAD+ + N2-Succinyl-L-glutamate 5-semialdehyde -> 2 H+ + NADH + N2-Succinyl-L-glutamate  (cytosol)
   Genes: ECPA3_RS14610

22. Succinylglutamate desuccinylase (SGDS), EC 3.5.1.96
   H2O + N2-Succinyl-L-glutamate -> L-glutamate + Succinate  (cytosol)
   Genes: ECPA3_RS14620

23. Carbamate kinase (CBMK)
   ATP + CO2 + Ammonium -> ADP + Carbamoyl phosphate + 2 H+  (cytosol)
   Genes: ECPA3_RS21710 or ECPA3_RS22715

24. L-Erythro-4-Hydroxyglutamate:2-Oxoglutarate Aminotransferase (EHGLAT), EC 2.6.1.1
   2-Oxoglutarate + erythro-4-hydroxy-L-glutamate(1-) -> 4-hydroxy-2-oxoglutarate(2-) + L-glutamate  (cytosol)
   Genes: ECPA3_RS11730

25. 2-dehydro-3-deoxy-phosphogluconate aldolase (DDPGA), EC 4.1.2.14
   4-hydroxy-2-oxoglutarate(2-) <-> glyoxylate + Pyruvate  (cytosol)
   Genes: ECPA3_RS14095 and ECPA3_RS14095

26. gamma-glutamyl-gamma aminobutyric acid dehydrogenase (GGGABADr), EC 1.2.1.-
   gamma-glutamyl-gamma-butyraldehyde + H2O + NADP+ <-> gamma-glutamyl-gamma aminobutyric acid + 2 H+ + NADPH  (cytosol)
   Genes: ECPA3_RS16745

27. Gamma-glutamyl-gamma aminobutyric acid dehydrogenase, NAD (GGGABARr), EC 1.2.1.-
   gamma-glutamyl-gamma-butyraldehyde + H2O + NAD+ <-> gamma-glutamyl-gamma aminobutyric acid + 2 H+ + NADH  (cytosol)
   Genes: ECPA3_RS16745

28. methylthioadenosine nucleosidase (MTAN), EC 3.2.2.16
   5-Methylthioadenosine + H2O -> 5-Methylthio-D-ribose + Adenine  (cytosol)
   Genes: ECPA3_RS23710 and ECPA3_RS23710

29. L-ProlineNADP+ 5-oxidoreductase (P5CRyr), EC 1.5.1.2
   NADP+ + L-proline <-> 1-Pyrroline-5-carboxylate + 2 H+ + NADPH  (cytosol)
   Genes: ECPA3_RS22405

30. L-ProlineNAD+ 5-Oxidoreductase (PRO1x), EC 1.5.1.2, 1.5.99.8
   NAD+ + L-proline -> 1-Pyrroline-5-carboxylate + 2 H+ + NADH  (cytosol)
   Genes: ECPA3_RS22405

31. Proline Dehydrogenase (PROD2), EC 1.5.-.-, 1.5.99.8
   FAD + L-proline -> 1-Pyrroline-5-carboxylate + FADH2 + H+  (cytosol)
   Genes: ECPA3_RS19265

32. Proline dehydrogenase (trans-4-Hydroxy-L-proline) (PROD3), EC 1.5.99.8
   trans-4-hydroxy-L-proline + FAD <-> L-1-Pyrroline-3-hydroxy-5-carboxylate + FADH2 + H+  (cytosol)
   Genes: ECPA3_RS19265

33. Glutathionylspermidine amidase (GSPMDA), EC 3.5.1.78
   Glutathionylspermidine + H2O -> Reduced glutathione + Spermidine  (cytosol)
   Genes: ECPA3_RS07170

34. Glutathionylspermidine synthetase (GSPMDS), EC 6.3.1.8
   ATP + Reduced glutathione + Spermidine -> ADP + Glutathionylspermidine + H+ + phosphate  (cytosol)
   Genes: ECPA3_RS07170

35. Spermidine acetyltransferase (SPMDAT1), EC 2.3.1.57
   Acetyl-CoA + Spermidine -> N(1)-acetylspermidinium(2+) + CoA + H+  (cytosol)
   Genes: ECPA3_RS15395

36. Spermidine acetyltransferase (N8) (SPMDAT2), EC 2.3.1.57, 2.6.1.29
   Acetyl-CoA + Spermidine -> CoA + H+ + N(8)-acetylspermidinium(2+)  (cytosol)
   Genes: ECPA3_RS15395